Tyrosine metabolism - Bacillus sp. N1-1
KEGG pathway bacn00350
Organism: Bacillus sp. N1-1 (Prokaryotes > Bacteria > Bacilli > Bacillus)
The steps and any description are KEGG's general ones. This genome's genes are matched to them by orthology.
Only part of this genome's gene assignments is listed here.
Class: Metabolism > Amino acid metabolism

## Reactions
- L-Tyrosine => 3-(4-Hydroxyphenyl)pyruvate. L-Tyrosine + H2O + Oxygen <=> 3-(4-Hydroxyphenyl)pyruvate + Ammonia + Hydrogen peroxide (R00729, EC 1.4.3.2). Catalysed by L-amino-acid oxidase: GNK04_05810.
